Pathway: Biosynthesis of cofactors - Candidatus Haliotispira prima
KEGG pathway hpri01240
Organism: Candidatus Haliotispira prima (Prokaryotes > Bacteria > Spirochaetota > Haliotispira)
Genes are placed on KEGG's reference pathway by orthology. The organism may not use every step.
Only part of this genome's gene assignments is listed here.
Class: Pathway map

Lipoic acid biosynthesis, plants and bacteria, octanoyl-ACP => dihydrolipoyl-E2/H (module M00881, complete in this genome)
1. Octanoyl-[acp] => [Lipoyl-carrier protein E2]-N6-octanoyl-L-lysine. Octanoyl-[acp] + Lipoyl-carrier protein E2 <=> [Lipoyl-carrier protein E2]-N6-octanoyl-L-lysine + Acyl-carrier protein (R12427, EC 2.3.1.181). Catalysed by lipoyl(octanoyl) transferase: lipB (P0082_12345).
2. [Lipoyl-carrier protein E2]-N6-octanoyl-L-lysine => Enzyme N6-(dihydrolipoyl)lysine. [Lipoyl-carrier protein E2]-N6-octanoyl-L-lysine + [Fe-S] cluster scaffold protein carrying a [4Fe-4S]2+ cluster + 2 S-Adenosyl-L-methionine + 2 Reduced [2Fe-2S] ferredoxin + 8 H+ <=> Enzyme N6-(dihydrolipoyl)lysine + [Fe-S] cluster scaffold protein + 2 Hydrogen sulfide + 4 Fe2+ + 2 L-Methionine + 2 5'-Deoxyadenosine + 2 Oxidized [2Fe-2S] ferredoxin (R12423, EC 2.8.1.8). Catalysed by lipoyl synthase: lipA (P0082_03750).
3. From the substrate of step 1: Octanoyl-[acp] => [Glycine cleavage system H]-N6-octanoyl-L-lysine. Octanoyl-[acp] + Glycine cleavage system H <=> [Glycine cleavage system H]-N6-octanoyl-L-lysine + Acyl-carrier protein (R12428, EC 2.3.1.181). Catalysed by lipoyl(octanoyl) transferase: lipB.
4. [Glycine cleavage system H]-N6-octanoyl-L-lysine => Dihydrolipoylprotein. [Glycine cleavage system H]-N6-octanoyl-L-lysine + [Fe-S] cluster scaffold protein carrying a [4Fe-4S]2+ cluster + 2 S-Adenosyl-L-methionine + 2 Reduced [2Fe-2S] ferredoxin + 8 H+ <=> Dihydrolipoylprotein + [Fe-S] cluster scaffold protein + 2 Hydrogen sulfide + 4 Fe2+ + 2 L-Methionine + 2 5'-Deoxyadenosine + 2 Oxidized [2Fe-2S] ferredoxin (R12424, EC 2.8.1.8). Catalysed by lipoyl synthase: lipA.

Adenine ribonucleotide biosynthesis, IMP => ADP,ATP (module M00049, complete in this genome)
1. IMP => N6-(1,2-Dicarboxyethyl)-AMP. Reaction R01135.
2. N6-(1,2-Dicarboxyethyl)-AMP => AMP. Reaction R01083.
3. AMP => ADP. ATP + AMP <=> 2 ADP (R00127, EC 2.7.4.3). Catalysed by adenylate kinase: P0082_01945.
4. ADP => ATP. ATP + NDP <=> ADP + Nucleoside triphosphate (R00331, EC 2.7.4.6). Catalysed by nucleoside-diphosphate kinase: ndk (P0082_00115).

NAD biosynthesis, aspartate => quinolinate => NAD (module M00115, partly present)
1. L-Aspartate => Iminoaspartate. Reaction R00481 or R07410 or R07407.
2. Iminoaspartate => Quinolinate. Quinolinate + 2 H2O + Orthophosphate <=> Iminoaspartate + Glycerone phosphate (R04292, EC 2.5.1.72). Catalysed by quinolinate synthase: nadA (P0082_03560).
3. Quinolinate => Nicotinate D-ribonucleotide. Nicotinate D-ribonucleotide + Diphosphate + CO2 <=> Quinolinate + 5-Phospho-alpha-D-ribose 1-diphosphate (R03348, EC 2.4.2.19). Catalysed by nicotinate-nucleotide pyrophosphorylase (carboxylating): nadC (P0082_03570).
4. Nicotinate D-ribonucleotide => Deamino-NAD+. Reaction R03005.
5. Deamino-NAD+ => NAD+. ATP + Deamino-NAD+ + Ammonia <=> AMP + Diphosphate + NAD+ (R00189, EC 6.3.1.5). Catalysed by NAD+ synthase: nadE (P0082_11310).

Biotin biosynthesis, pimeloyl-ACP/CoA => biotin (module M00123, partly present)
1. Pimeloyl-[acyl-carrier protein] => 8-Amino-7-oxononanoate. Reaction R10124.
2. New starting compound: Pimeloyl-CoA => 8-Amino-7-oxononanoate. Reaction R03210.
3. 8-Amino-7-oxononanoate => 7,8-Diaminononanoate. S-Adenosyl-L-methionine + 8-Amino-7-oxononanoate <=> S-Adenosyl-4-methylthio-2-oxobutanoate + 7,8-Diaminononanoate (R03231, EC 2.6.1.62). Catalysed by adenosylmethionine---8-amino-7-oxononanoate aminotransferase: bioA (P0082_12190).
4. 7,8-Diaminononanoate => Dethiobiotin. ATP + 7,8-Diaminononanoate + CO2 <=> ADP + Orthophosphate + Dethiobiotin (R03182, EC 6.3.3.3). Catalysed by dethiobiotin synthetase: bioD (P0082_09465).
5. Dethiobiotin => Biotin. Dethiobiotin + Sulfur donor + 2 S-Adenosyl-L-methionine + 2 e- + 2 H+ <=> Biotin + 2 L-Methionine + 2 5'-Deoxyadenosine (R01078, EC 2.8.1.6). Catalysed by biotin synthase: bioB (P0082_09530).

Further reactions
* Uroporphyrinogen III => Precorrin 2. 2 S-Adenosyl-L-methionine + Uroporphyrinogen III <=> 2 S-Adenosyl-L-homocysteine + Precorrin 2 (R03194, EC 2.1.1.107). Catalysed by uroporphyrinogen III methyltransferase / synthase: cobA (P0082_03430).
* L-Glutamate => L-Glutamyl-tRNA(Glu). tRNA(Glu) + L-Glutamate + ATP <=> L-Glutamyl-tRNA(Glu) + Diphosphate + AMP (R05578, EC 6.1.1.17). Catalysed by glutamyl-tRNA synthetase: gltX (P0082_01525).
* 5-Aminolevulinate => Porphobilinogen. 2 5-Aminolevulinate <=> Porphobilinogen + 2 H2O (R00036, EC 4.2.1.24). Catalysed by porphobilinogen synthase: hemB (P0082_03435).
* Hydroxymethylbilane => Uroporphyrinogen III. Hydroxymethylbilane <=> Uroporphyrinogen III + H2O (R03165, EC 4.2.1.75). Catalysed by uroporphyrinogen III methyltransferase / synthase: cobA.
* Protoporphyrin => Heme. Protoporphyrin + Fe2+ <=> Heme + 2 H+ (R00310, EC 4.98.1.1). Catalysed by protoporphyrin/coproporphyrin ferrochelatase: hemH (P0082_04315).
* 3-Hydroxyglutaryl-[acp] methyl ester => Enoylglutaryl-[acp] methyl ester. 3-Hydroxyglutaryl-[acp] methyl ester <=> Enoylglutaryl-[acp] methyl ester + H2O (R10117, EC 4.2.1.59). Catalysed by 3-hydroxyacyl-[acyl-carrier-protein] dehydratase: fabZ (P0082_01435).
* 3-Hydroxypimeloyl-[acp] methyl ester => Enoylpimeloyl-[acp] methyl ester. 3-Hydroxypimeloyl-[acp] methyl ester <=> Enoylpimeloyl-[acp] methyl ester + H2O (R10121, EC 4.2.1.59). Catalysed by 3-hydroxyacyl-[acyl-carrier-protein] dehydratase: fabZ.
* GTP => 2,5-Diamino-6-(5-phospho-D-ribosylamino)pyrimidin-4(3H)-one. GTP + 4 H2O <=> Formate + 2,5-Diamino-6-(5-phospho-D-ribosylamino)pyrimidin-4(3H)-one + 2 Orthophosphate (R00425, EC 3.5.4.25). Catalysed by 3,4-dihydroxy 2-butanone 4-phosphate synthase / GTP cyclohydrolase II: ribB (P0082_04075).
* D-Ribulose 5-phosphate => L-3,4-Dihydroxybutan-2-one 4-phosphate. D-Ribulose 5-phosphate <=> L-3,4-Dihydroxybutan-2-one 4-phosphate + Formate (R07281, EC 4.1.99.12). Catalysed by 3,4-dihydroxy 2-butanone 4-phosphate synthase / GTP cyclohydrolase II: ribB.
* 5-Amino-6-(1-D-ribitylamino)uracil + L-3,4-Dihydroxybutan-2-one 4-phosphate => 6,7-Dimethyl-8-(D-ribityl)lumazine. 5-Amino-6-(1-D-ribitylamino)uracil + L-3,4-Dihydroxybutan-2-one 4-phosphate <=> 6,7-Dimethyl-8-(D-ribityl)lumazine + 2 H2O + Orthophosphate (R04457, EC 2.5.1.78). Catalysed by 6,7-dimethyl-8-ribityllumazine synthase: ribE (P0082_04070).
* Adenylyl-[sulfur-carrier protein] => Thiocarboxy-[sulfur-carrier protein]. [Enzyme]-S-sulfanylcysteine + Adenylyl-[sulfur-carrier protein] + Reduced acceptor <=> AMP + Thiocarboxy-[sulfur-carrier protein] + [Enzyme]-cysteine + Acceptor (R07461, EC 2.8.1.4). Catalysed by tRNA uracil 4-sulfurtransferase: thiI (P0082_04865).
* Coproporphyrin III => Fe-coproporphyrin III. Fe-coproporphyrin III + 2 H+ <=> Coproporphyrin III + Fe2+ (R11329, EC 4.99.1.9). Catalysed by protoporphyrin/coproporphyrin ferrochelatase: hemH.
* D-Fructose 6-phosphate => D-Mannose 6-phosphate. D-Mannose 6-phosphate <=> D-Fructose 6-phosphate (R00772, EC 5.3.1.8). Catalysed by mannose-6-phosphate isomerase: manA (P0082_08645).
* 6-(Hydroxymethyl)-7,8-dihydropterin => Dihydropteroate. 6-(Hydroxymethyl)-7,8-dihydropterin + 4-Aminobenzoate <=> Dihydropteroate + H2O (R03066, EC 2.5.1.15). Catalysed by dihydropteroate synthase: folP (P0082_04580).
* 6-Hydroxymethyl-7,8-dihydropterin diphosphate => Dihydropteroate. 6-Hydroxymethyl-7,8-dihydropterin diphosphate + 4-Aminobenzoate <=> Diphosphate + Dihydropteroate (R03067, EC 2.5.1.15). Catalysed by dihydropteroate synthase: folP.
* 2-Oxo-3-hydroxy-4-phosphobutanoate <=> O-Phospho-4-hydroxy-L-threonine. O-Phospho-4-hydroxy-L-threonine + 2-Oxoglutarate <=> 2-Oxo-3-hydroxy-4-phosphobutanoate + L-Glutamate (R05085, EC 2.6.1.52). Catalysed by phosphoserine aminotransferase: serC (P0082_10970).
* Pantetheine 4'-phosphate => Dephospho-CoA. ATP + Pantetheine 4'-phosphate <=> Diphosphate + Dephospho-CoA (R03035, EC 2.7.7.3). Catalysed by pantetheine-phosphate adenylyltransferase: coaD (P0082_05715).
* L-Glutamine => Carbamoyl phosphate. 2 ATP + L-Glutamine + HCO3- + H2O <=> 2 ADP + Orthophosphate + L-Glutamate + Carbamoyl phosphate (R00575, EC 6.3.5.5). Catalysed by carbamoyl-phosphate synthase large subunit: carB (P0082_07460); carbamoyl-phosphate synthase small subunit: carA (P0082_07465).
* Carbamoyl phosphate => N-Carbamoyl-L-aspartate. Carbamoyl phosphate + L-Aspartate <=> Orthophosphate + N-Carbamoyl-L-aspartate (R01397, EC 2.1.3.2). Catalysed by aspartate carbamoyltransferase: pyrB (P0082_02250).
* (S)-Dihydroorotate => Orotate. (S)-Dihydroorotate + Fumarate <=> Orotate + Succinate (R01867, EC 1.3.98.1). Catalysed by dihydroorotate dehydrogenase (fumarate): P0082_07945.
* Orotidine 5'-phosphate => UMP. Orotidine 5'-phosphate <=> UMP + CO2 (R00965, EC 4.1.1.23). Catalysed by orotidine-5'-phosphate decarboxylase: P0082_02260.
* 6-Amino-6-deoxyfutalosine => Futalosine. 6-Amino-6-deoxyfutalosine + H2O <=> Futalosine + Ammonia (R10695, EC 3.5.4.40). Catalysed by aminodeoxyfutalosine deaminase: add (P0082_09210).
* 8-Amino-7-(carboxyamino)nonanoate => Dethiobiotin. 8-Amino-7-(carboxyamino)nonanoate + ATP <=> Dethiobiotin + ADP + Orthophosphate (R12934, EC 6.3.3.3). Catalysed by dethiobiotin synthetase: bioD.
* UDP <=> UTP. ATP + UDP <=> ADP + UTP (R00156, EC 2.7.4.6). Catalysed by nucleoside-diphosphate kinase: ndk.
* CTP <=> CDP. ATP + CDP <=> ADP + CTP (R00570, EC 2.7.4.6). Catalysed by nucleoside-diphosphate kinase: ndk.
* Tetrahydrofolate => 5,10-Methylenetetrahydrofolate. 5,10-Methylenetetrahydrofolate + Glycine + H2O <=> Tetrahydrofolate + L-Serine (R00945, EC 2.1.2.1). Catalysed by glycine hydroxymethyltransferase: P0082_01155.
* L-Glutamate => gamma-L-Glutamyl-L-cysteine. ATP + L-Glutamate + L-Cysteine <=> ADP + Orthophosphate + gamma-L-Glutamyl-L-cysteine (R00894, EC 6.3.2.2). Catalysed by glutamate---cysteine ligase: P0082_11685.
* D-Ribose 5-phosphate + D-Glyceraldehyde 3-phosphate + L-Glutamine => Pyridoxal phosphate. D-Ribose 5-phosphate + D-Glyceraldehyde 3-phosphate + L-Glutamine <=> Pyridoxal phosphate + L-Glutamate + 3 H2O + Orthophosphate (R10089, EC 4.3.3.6). Catalysed by pyridoxal 5'-phosphate synthase pdxS subunit: pdxS (P0082_11870); pyridoxal 5'-phosphate synthase pdxT subunit: pdxT (P0082_11875).
* GTP => 7,8-Dihydroneopterin 3'-triphosphate. GTP + H2O <=> 7,8-Dihydroneopterin 3'-triphosphate + Formate (R00424, EC 3.5.4.16). Catalysed by GTP cyclohydrolase IA: P0082_04735.
* UDP-glucuronate <=> UDP-D-galacturonate (R01385, EC 5.1.3.6). Catalysed by UDP-glucuronate 4-epimerase: P0082_08750.
* Enzyme N6-(dihydrolipoyl)lysine <=> Enzyme N6-(lipoyl)lysine. Enzyme N6-(dihydrolipoyl)lysine + NAD+ <=> Enzyme N6-(lipoyl)lysine + NADH + H+ (R07618, EC 1.8.1.4). Catalysed by dihydrolipoyl dehydrogenase: lpdA (P0082_03765).
* L-Methionine => S-Adenosyl-L-methionine. Orthophosphate + Diphosphate + S-Adenosyl-L-methionine <=> ATP + L-Methionine + H2O (R00177, EC 2.5.1.6). Catalysed by S-adenosylmethionine synthetase: metK (P0082_02000).

Modules complete in this genome
* Adenine ribonucleotide biosynthesis, IMP => ADP,ATP (M00049)
* Coenzyme A biosynthesis, pantothenate => CoA (M00120)
* Lipoic acid biosynthesis, plants and bacteria, octanoyl-ACP => dihydrolipoyl-E2/H (M00881)
* Pyridoxal phosphate biosynthesis, R5P + glyceraldehyde-3P + glutamine => pyridoxal-P (M00916)
